Drug metabolism - cytochrome P450 in Lactiplantibacillus herbarum
Subsystem of Lactobacillus herbarum strain TCF032-E4 (Tjmoutinho/Lactobacillus), a genome-scale metabolic model of Lactiplantibacillus herbarum. It holds 3 reactions and 5 genes.
The model file names no subsystems; reactions are grouped by the subsystem or pathway that their identifiers have in BiGG, VMH, KEGG or MetaCyc, so a group may be only a fragment of its pathway.

- NAD + 4-Hydroxy-5-phenyltetrahydro-1,3-oxazin-2-one <=> NADH + H+ + 5-Phenyl-1,3-oxazinane-2,4-dione in the cytosol. 4-hydroxy-5-phenyltetrahydro-1,3-oxazin-2-one:NAD+ oxidoreductase (EC 1.1.1.1), encoded by 1670446_._3_._peg_._1035 or 1670446_._3_._peg_._1199 or 1670446_._3_._peg_._2041 or 1670446_._3_._peg_._2725 or 1670446_._3_._peg_._291.
- NADH + H+ + Aldophosphamide <=> NAD + Alcophosphamide in the cytosol. alcophosphamide:NAD+ oxidoreductase (EC 1.1.1.1), encoded by 1670446_._3_._peg_._1035 or 1670446_._3_._peg_._1199 or 1670446_._3_._peg_._2041 or 1670446_._3_._peg_._2725 or 1670446_._3_._peg_._291.
- NAD + 2-Phenyl-1,3-propanediol monocarbamate <=> NADH + H+ + 3-Carbamoyl-2-phenylpropionaldehyde in the cytosol. 2-phenyl-1,3-propanediol monocarbamate:NAD+ oxidoreductase (EC 1.1.1.1), encoded by 1670446_._3_._peg_._1035 or 1670446_._3_._peg_._1199 or 1670446_._3_._peg_._2041 or 1670446_._3_._peg_._2725 or 1670446_._3_._peg_._291.